# Terpenoid backbone biosynthesis - Helicobacter pylori HUP-B14
KEGG pathway hcn00900
Organism: Helicobacter pylori HUP-B14 (Prokaryotes > Bacteria > Campylobacterota > Helicobacter)
Genes are placed on KEGG's reference pathway by orthology. The organism may not use every step.
Class: Metabolism > Metabolism of terpenoids and polyketides

C5 isoprenoid biosynthesis, non-mevalonate pathway (module M00096, partly present)
1. D-Glyceraldehyde 3-phosphate + Pyruvate <=> 1-Deoxy-D-xylulose 5-phosphate. Pyruvate + D-Glyceraldehyde 3-phosphate <=> 1-Deoxy-D-xylulose 5-phosphate + CO2 (R05636, EC 2.2.1.7). Catalysed by 1-deoxy-D-xylulose-5-phosphate synthase: HPB14_01700.
2. 1-Deoxy-D-xylulose 5-phosphate => 2-C-Methyl-D-erythritol 4-phosphate. 2-C-Methyl-D-erythritol 4-phosphate + NADP+ <=> 1-Deoxy-D-xylulose 5-phosphate + NADPH + H+ (R05688, EC 1.1.1.267). Catalysed by 1-deoxy-D-xylulose-5-phosphate reductoisomerase: HPB14_01050.
3. 2-C-Methyl-D-erythritol 4-phosphate => 4-(Cytidine 5'-diphospho)-2-C-methyl-D-erythritol. 2-C-Methyl-D-erythritol 4-phosphate + CTP <=> 4-(Cytidine 5'-diphospho)-2-C-methyl-D-erythritol + Diphosphate (R05633, EC 2.7.7.60). Catalysed by 2-C-methyl-D-erythritol 4-phosphate cytidylyltransferase / 2-C-methyl-D-erythritol 2,4-cyclodiphosphate synthase: ispDF (HPB14_02085).
4. 4-(Cytidine 5'-diphospho)-2-C-methyl-D-erythritol => 2-Phospho-4-(cytidine 5'-diphospho)-2-C-methyl-D-erythritol. 4-(Cytidine 5'-diphospho)-2-C-methyl-D-erythritol + ATP <=> 2-Phospho-4-(cytidine 5'-diphospho)-2-C-methyl-D-erythritol + ADP (R05634, EC 2.7.1.148). Catalysed by 4-diphosphocytidyl-2-C-methyl-D-erythritol kinase: HPB14_06920.
5. 2-Phospho-4-(cytidine 5'-diphospho)-2-C-methyl-D-erythritol => 2-C-Methyl-D-erythritol 2,4-cyclodiphosphate. 2-Phospho-4-(cytidine 5'-diphospho)-2-C-methyl-D-erythritol <=> 2-C-Methyl-D-erythritol 2,4-cyclodiphosphate + CMP (R05637, EC 4.6.1.12). Catalysed by 2-C-methyl-D-erythritol 4-phosphate cytidylyltransferase / 2-C-methyl-D-erythritol 2,4-cyclodiphosphate synthase: ispDF.
6. 2-C-Methyl-D-erythritol 2,4-cyclodiphosphate => 1-Hydroxy-2-methyl-2-butenyl 4-diphosphate. 2-C-Methyl-D-erythritol 2,4-cyclodiphosphate + 2 Reduced ferredoxin <=> 1-Hydroxy-2-methyl-2-butenyl 4-diphosphate + H2O + 2 Oxidized ferredoxin (R08689, EC 1.17.7.1). Catalysed by (E)-4-hydroxy-3-methylbut-2-enyl-diphosphate synthase: ispG (HPB14_03545). Alternatively: 1-Hydroxy-2-methyl-2-butenyl 4-diphosphate + H2O + Oxidized flavodoxin <=> 2-C-Methyl-D-erythritol 2,4-cyclodiphosphate + Reduced flavodoxin (R10859, EC 1.17.7.3). Catalysed by (E)-4-hydroxy-3-methylbut-2-enyl-diphosphate synthase: ispG.
7. 1-Hydroxy-2-methyl-2-butenyl 4-diphosphate => Isopentenyl diphosphate. 1-Hydroxy-2-methyl-2-butenyl 4-diphosphate + 2 Reduced ferredoxin + 2 H+ <=> Isopentenyl diphosphate + 2 Oxidized ferredoxin + H2O (R05884, EC 1.17.7.4). Catalysed by 4-hydroxy-3-methylbut-2-en-1-yl diphosphate reductase: ispH (HPB14_04905).
8. Isopentenyl diphosphate <=> Dimethylallyl diphosphate. Reaction R01123. No gene is listed for this step.

C10-C20 isoprenoid biosynthesis, bacteria (module M00364, partly present)
1. Dimethylallyl diphosphate + Isopentenyl diphosphate => Geranyl diphosphate. Dimethylallyl diphosphate + Isopentenyl diphosphate <=> Diphosphate + Geranyl diphosphate (R01658, EC 2.5.1.1). Catalysed by farnesyl diphosphate synthase: HPB14_04520.
2. Geranyl diphosphate + Isopentenyl diphosphate => trans,trans-Farnesyl diphosphate. Geranyl diphosphate + Isopentenyl diphosphate <=> Diphosphate + trans,trans-Farnesyl diphosphate (R02003, EC 2.5.1.10). Catalysed by farnesyl diphosphate synthase: HPB14_04520.
3. trans,trans-Farnesyl diphosphate + Isopentenyl diphosphate => Geranylgeranyl diphosphate. Reaction R02061. No gene is listed for this step.

Further reactions
  Acetyl-CoA <=> Acetoacetyl-CoA. 2 Acetyl-CoA <=> CoA + Acetoacetyl-CoA (R00238, EC 2.3.1.9). Catalysed by acetyl-CoA C-acetyltransferase: HPB14_03240.
  trans-Anhydromevalonate 5-phosphate => Isopentenyl phosphate. trans-Anhydromevalonate 5-phosphate <=> Isopentenyl phosphate + CO2 (R12895, EC 4.1.1.126). Catalysed by flavin prenyltransferase: HPB14_07095.
  1-Hydroxy-2-methyl-2-butenyl 4-diphosphate => Dimethylallyl diphosphate. Dimethylallyl diphosphate + 2 Oxidized ferredoxin + H2O <=> 1-Hydroxy-2-methyl-2-butenyl 4-diphosphate + 2 Reduced ferredoxin + 2 H+ (R08210, EC 1.17.7.4). Catalysed by 4-hydroxy-3-methylbut-2-en-1-yl diphosphate reductase: ispH.
  trans,trans-Farnesyl diphosphate => di-trans,poly-cis-Undecaprenyl diphosphate. trans,trans-Farnesyl diphosphate + 8 Isopentenyl diphosphate <=> di-trans,poly-cis-Undecaprenyl diphosphate + 8 Diphosphate (R06447, EC 2.5.1.31). Catalysed by undecaprenyl diphosphate synthase: HPB14_05780.
  trans,trans-Farnesyl diphosphate => all-trans-Octaprenyl diphosphate. trans,trans-Farnesyl diphosphate + 5 Isopentenyl diphosphate <=> all-trans-Octaprenyl diphosphate + 5 Diphosphate (R09248, EC 2.5.1.90). Catalysed by octaprenyl-diphosphate synthase: HPB14_01185.
